One subsystem of Lreu_ca_standardlized (Lactobacillus_reuteri_MM41A_GEM), a genome-scale metabolic model of Limosilactobacillus reuteri: 8 reactions and 6 genes.
The model file names no subsystems; reactions are grouped by the subsystem or pathway that their identifiers have in BiGG, VMH, KEGG or MetaCyc, so a group may be only a fragment of its pathway.

- ATP + Deoxycytidine => ADP + DCMP + H+ in the cytosol. Deoxycytidine kinase (EC 2.7.1.145, 2.7.1.213, 2.7.1.74), encoded by G_MBLCLPDI_01425.
- GTP + NAD+ => GDP + H+ + NADP+ in the cytosol. NAD kinase  GTP (EC 2.7.1.23), encoded by G_MBLCLPDI_00649.
- DATP + NAD+ => DADP + H+ + NADP+ in the cytosol. NAD kinase  dATP (EC 2.7.1.23), encoded by G_MBLCLPDI_00649.
- DGTP + NAD+ => DGDP + H+ + NADP+ in the cytosol. NAD kinase  dGTP (EC 2.7.1.23), encoded by G_MBLCLPDI_00649.
- DCTP + NAD+ => DCDP + H+ + NADP+ in the cytosol. NAD kinase  dCTP (EC 2.7.1.23), encoded by G_MBLCLPDI_00649.
- DTTP + NAD+ => DTDP + H+ + NADP+ in the cytosol. NAD kinase  dTTP (EC 2.7.1.23), encoded by G_MBLCLPDI_00649.
- ATP + N2-Formyl-N1-(5-phospho-D-ribosyl)glycinamide + L-Glutamine + H2O => ADP + 2-(Formamido)-N1-(5-phospho-D-ribosyl)acetamidine + L-Glutamate + 2 H+ + Phosphate in the cytosol. Phosphoribosylformylglycinamidine synthase (EC 6.3.5.3), encoded by G_MBLCLPDI_00144 and G_MBLCLPDI_00145 and G_MBLCLPDI_00146.
- ATP + 2-(Formamido)-N1-(5-phospho-D-ribosyl)acetamidine => ADP + 5-amino-1-(5-phospho-D-ribosyl)imidazole + H+ + Phosphate in the cytosol. Phosphoribosylaminoimidazole synthetase (EC 6.3.3.1), encoded by G_MBLCLPDI_00148.

Subsystem: Nucleotides and nucleic acids